One subsystem of AGORA2 Streptococcus agalactiae GB00245, a genome-scale metabolic model of Streptococcus agalactiae GB00245, version 2.01: 12 reactions and 6 genes.

reaction | equation | compartment | EC | gene rule | PMID
acetolactate synthase | H+ + 2 Pyruvate -> (S)-2-Acetolactate + CO2 | cytosol | 2.2.1.6 | alsS [WP_000140344.1] | -
pyruvatethiamin diphosphate acetaldehydetransferase | H+ + Pyruvate + Thiamine diphosphate -> CO2 + Hydroxy ethyl Thiamin diphosphate | cytosol | 2.2.1.6 | SAG0320_RS115235 or alsS [WP_000140344.1] | -
3 hydroxyisobutyrate dehydrogenase | 3-hydroxy-2-methylpropanoate + NAD+ -> 2-methyl-3-oxopropanoate + H+ + NADH | cytosol | 1.1.1.31 | SAG0320_RS113205 | -
Isoleucine Transaminase | 2-Oxoglutarate + L-isoleucine <-> 3-methyl-2-oxopentanoate + L-glutamate | cytosol | 2.6.1.42 | 1154911.3.547_18.peg | -
2-oxoisovalerate dehydrogenase (acylating; 3-methyl-2-oxopentanoate) | 3-methyl-2-oxopentanoate + CoA + NAD+ -> 2-methylbutanoyl-CoA(4-) + CO2 + NADH | cytosol | 1.2.1.25 | - | -
Leucine Transaminase | 2-Oxoglutarate + L-leucine <-> 4-methyl-2-oxopentanoate + L-glutamate | cytosol | 2.6.1.42, 2.6.1.6, 2.6.1.67 | 1154911.3.547_18.peg | -
2-oxoisovalerate dehydrogenase (acylating; 4-methyl-2-oxopentaoate) | 4-methyl-2-oxopentanoate + CoA + NAD+ <-> CO2 + Isovaleryl-CoA + NADH | cytosol | 1.2.1.25 | - | -
Valine Transaminase | 2-Oxoglutarate + L-valine <-> 3-methyl-2-oxobutanoate + L-glutamate | cytosol | 2.6.1.42, 2.6.1.6 | 1154911.3.547_18.peg | -
ketol-acid reductoisomerase (2-Acetolactate) | (S)-2-Aceto-2-hydroxybutanoate + H+ + NADPH <-> (R)-2,3-Dihydroxy-3-methylpentanoate + NADP+ | cytosol | 1.1.1.86 | - | -
Dihydroxy-acid dehydratase (2,3-dihydroxy-3-methylpentanoate) | (R)-2,3-Dihydroxy-3-methylpentanoate -> 3-methyl-2-oxopentanoate + H2O | cytosol | 4.2.1.9 | - | -
2-Methylacetyl-CoA thiolase | 2-methylacetoacetyl-CoA(4-) + CoA -> Acetyl-CoA + Propanoyl-CoA | cytosol | 2.3.1.16 | SAG0320_RS115660 | -
(2R,3S)-2-methylmalyl-CoA hydro-lyase (2-methylfumaryl-CoA-forming) | L-erythro-3-Methylmalyl-CoA <-> H2O + H+ + Mesaconyl-CoA | cytosol | - | WP_000667365.1 | -

Subsystem: Valine, leucine, and isoleucine metabolism